One subsystem of Path2Models BMID000000141960, a genome-scale metabolic model of Xanthomonas campestris pv. campestris (strain ATCC 33913 / NCPPB 528 / LMG 568): 12 reactions and 14 genes.
The model assigns no subsystems; reactions are grouped by the KEGG pathway of their KEGG reaction, so a group may be only a fragment of its pathway. Arrows are two-way because the pipeline did not curate directions.

reaction | equation | compartment | EC | gene rule | PMID
R07899 | CoA + OPC4-3-ketoacyl-CoA ⇌ acetyl-CoA(4-) + jasmonoyl-CoA | intracellular | 2.3.1.16 | XCC1978 or MetaCyc_GIXZ_366_MONOMER | -
R07902 | H2O + jasmonoyl-CoA ⇌ H(+) + CoA + (+)-7-iso-jasmonate | intracellular | 3.1.2.20, 3.2.1.- | MetaCyc_GIXZ_777_MONOMER | -
R07895 | CoA + OPC6-3-ketoacyl-CoA ⇌ acetyl-CoA(4-) + OPC4-CoA | intracellular | 2.3.1.16 | XCC1978 or MetaCyc_GIXZ_366_MONOMER | -
R07891 | CoA + OPC8-3-ketoacyl-CoA ⇌ acetyl-CoA(4-) + OPC6-CoA | intracellular | 2.3.1.16 | XCC1978 or MetaCyc_GIXZ_366_MONOMER | -
R07859 | alpha-linolenate + 1-acylglycerophosphocholine ⇌ a 1,2-diacyl-sn-glycero-3-phosphocholine + H2O | intracellular | 3.1.1.4 | XCC1420 or MetaCyc_GIXZ_2720_MONOMER or MetaCyc_GIXZ_4046_MONOMER | -
R07860 | 2-acylglycerophosphocholine + alpha-linolenate ⇌ a 1,2-diacyl-sn-glycero-3-phosphocholine + H2O | intracellular | 3.1.1.32 | XCC1420 | -
R07890 | H(+) + NADH(2-) + OPC8-3-ketoacyl-CoA ⇌ OPC8-3-hydroxyacyl-CoA + NAD(+) | intracellular | 1.1.1.211, 1.1.1.35 | MetaCyc_GIXZ_1265_MONOMER or MetaCyc_GIXZ_1829_MONOMER or MetaCyc_GIXZ_1977_MONOMER | -
R07889 | H2O + OPC8-trans-2-enoyl-CoA ⇌ OPC8-3-hydroxyacyl-CoA | intracellular | 4.2.1.17, 4.2.1.74 | MetaCyc_GIXZ_1262_MONOMER or MetaCyc_GIXZ_1831_MONOMER or MetaCyc_GIXZ_809_MONOMER or MetaCyc_GIXZ_1261_MONOMER or MetaCyc_GIXZ_1855_MONOMER | -
R07894 | H(+) + NADH(2-) + OPC6-3-ketoacyl-CoA ⇌ OPC6-3-hydroxyacyl-CoA + NAD(+) | intracellular | 1.1.1.211, 1.1.1.35 | MetaCyc_GIXZ_1265_MONOMER or MetaCyc_GIXZ_1829_MONOMER or MetaCyc_GIXZ_1977_MONOMER | -
R07893 | H2O + OPC6-trans-2-enoyl-CoA ⇌ OPC6-3-hydroxyacyl-CoA | intracellular | 4.2.1.17, 4.2.1.74 | MetaCyc_GIXZ_1262_MONOMER or MetaCyc_GIXZ_1831_MONOMER or MetaCyc_GIXZ_809_MONOMER or MetaCyc_GIXZ_1261_MONOMER or MetaCyc_GIXZ_1855_MONOMER | -
R07898 | H(+) + NADH(2-) + OPC4-3-ketoacyl-CoA ⇌ OPC4-3-hydroxyacyl-CoA + NAD(+) | intracellular | 1.1.1.211, 1.1.1.35 | MetaCyc_GIXZ_1265_MONOMER or MetaCyc_GIXZ_1829_MONOMER or MetaCyc_GIXZ_1977_MONOMER | -
R07897 | H2O + OPC4-trans-2-enoyl-CoA ⇌ OPC4-3-hydroxyacyl-CoA | intracellular | 4.2.1.17, 4.2.1.74 | MetaCyc_GIXZ_1262_MONOMER or MetaCyc_GIXZ_1831_MONOMER or MetaCyc_GIXZ_809_MONOMER or MetaCyc_GIXZ_1261_MONOMER or MetaCyc_GIXZ_1855_MONOMER | -

Genes: XCC1978, MetaCyc_GIXZ_366_MONOMER, XCC1420, MetaCyc_GIXZ_2720_MONOMER, MetaCyc_GIXZ_4046_MONOMER, MetaCyc_GIXZ_1265_MONOMER, MetaCyc_GIXZ_1829_MONOMER, MetaCyc_GIXZ_1977_MONOMER, MetaCyc_GIXZ_1262_MONOMER, MetaCyc_GIXZ_1831_MONOMER, MetaCyc_GIXZ_809_MONOMER, MetaCyc_GIXZ_1261_MONOMER, MetaCyc_GIXZ_1855_MONOMER, MetaCyc_GIXZ_777_MONOMER

Subsystem: alpha-Linolenic acid metabolism